One subsystem of EMBL GEMs Bacteroides salanitronis DSM 18170, a genome-scale metabolic model of Bacteroides salanitronis DSM 18170: 4 reactions.
The model file names no subsystems; reactions are grouped by the subsystem or pathway that their identifiers have in BiGG, VMH, KEGG or MetaCyc, so a group may be only a fragment of its pathway.

1. Stearoyl CoA desaturase  n C180CoA   n C181CoA, EC 1.14.19.1
   H+ + NADPH + O2 + Stearoyl-CoA (n-C18:0CoA) => 2 H2O + NADP+ + Octadecenoyl-CoA (n-C18:1CoA)  (cytosol)

2. FAO10
   ATP + 9 CoA + 7 FAD + 8 H2O + 8 NAD+ + Octadecenoate (n-C18:1) => 9 Acetyl-CoA + AMP + 7 FADH2 + 8 H+ + 8 NADH + Diphosphate  (cytosol)

3. PLIPA1E160, EC 3.1.1.32
   H2O + Phosphatidylethanolamine (dihexadecanoyl, n-C16:0) => 2-Acyl-sn-glycero-3-phosphoethanolamine (n-C16:0) + H+ + Hexadecanoate (n-C16:0)  (cytosol)

4. PLIPA1E180, EC 3.1.1.32
   H2O + Phosphatidylethanolamine (dioctadecanoyl, n-C18:0) => 2-Acyl-sn-glycero-3-phosphoethanolamine (n-C18:0) + H+ + Octadecanoate (n-C18:0)  (cytosol)

Subsystem: Fatty Acid Metabolism